YL45 (AGStecher/OMM12-Resource): ethanol degradation III
Organism: Turicimonas muris
25 reactions and 1 gene.

1. 2,5-dioxopentanoate:NADP+ 5-oxidoreductase (rxn00196_c0), EC 1.2.1.3, 1.1.1.70
   H2O + NADP + 2,5-Dioxopentanoate ⇌ 2 H+ + 2-Oxoglutarate + NADPH  (cytosol)
   Genes: QQQ96963_1
   KEGG R00264; MetaNetX MNXR106443

2. Acetaldehyde:NAD+ oxidoreductase (rxn00506_c0), EC 1.2.1.3, 1.1.1.70
   H2O + NAD + Acetaldehyde → 2 H+ + NADH + Acetate  (cytosol)
   Genes: QQQ96963_1
   KEGG R00710; MetaNetX MNXR95749

3. 3-aminopropanal:NAD+ oxidoreductase (rxn00653_c0), EC 1.2.1.3, 1.1.1.70
   2 H+ + NADH + beta-Alanine ⇌ H2O + NAD + 3-Aminopropanal  (cytosol)
   Genes: QQQ96963_1
   KEGG R00904; MetaNetX MNXR95748

4. D-Glyceraldehyde:NAD+ oxidoreductase (rxn01286_c0), EC 1.2.1.3, 1.1.1.70
   H2O + NAD + D-Glyceraldehyde → 2 H+ + NADH + Glycerate  (cytosol)
   Genes: QQQ96963_1
   KEGG R01752; MetaNetX MNXR100310

5. 4-Aminobutyraldehyde:NAD+ oxidoreductase (rxn01459_c0), EC 1.2.1.3, 1.1.1.70
   H2O + NADP + 4-Aminobutanal → 2 H+ + NADPH + GABA  (cytosol)
   Genes: QQQ96963_1
   KEGG R01986; MetaNetX MNXR94991

6. 4-aminobutanal:NAD+ 1-oxidoreductase (rxn01851_c0), EC 1.2.1.3, 1.1.1.70
   H2O + NAD + 4-Aminobutanal → 2 H+ + NADH + GABA  (cytosol)
   Genes: QQQ96963_1
   KEGG R02549; MetaNetX MNXR95191

7. Indole-3-acetaldehyde:NAD+ oxidoreductase (rxn01937_c0), EC 1.2.1.3, 1.1.1.70
   H2O + NAD + Indoleacetaldehyde ⇌ 2 H+ + NADH + Indoleacetate  (cytosol)
   Genes: QQQ96963_1
   KEGG R02678; MetaNetX MNXR95744

8. 2-Propyn-1-al:NAD+ oxidoreductase (rxn02106_c0), EC 1.2.1.3, 1.1.1.70
   H2O + NAD + 2-Propyn-1-al ⇌ 2 H+ + NADH + Propynoate  (cytosol)
   Genes: QQQ96963_1
   KEGG R02940; MetaNetX MNXR107839

9. D-Glucuronolactone:NAD+ oxidoreductase (rxn02122_c0), EC 1.2.1.3, 1.1.1.70
   2 H2O + NAD + Glucurone → 3 H+ + NADH + D-Glucarate  (cytosol)
   Genes: QQQ96963_1
   KEGG R02957; MetaNetX MNXR95753

10. 4-Trimethylammoniobutanal:NAD+ 1-oxidoreductase (rxn02350_c0), EC 1.2.1.3, 1.1.1.70
   H2O + NAD + 4-Trimethylammoniobutanal ⇌ 2 H+ + NADH + gamma-butyrobetaine  (cytosol)
   Genes: QQQ96963_1
   KEGG R03283; MetaNetX MNXR108074

11. 3,4-Dihydroxyphenylacetaldehyde:NAD+ oxidoreductase (rxn02364_c0), EC 1.2.1.3, 1.1.1.70
   H2O + NAD + Protocatechuatealdehyde ⇌ 2 H+ + NADH + Homoprotocatechuate  (cytosol)
   Genes: QQQ96963_1
   KEGG R03300; MetaNetX MNXR94831

12. (S)-Methylmalonate semialdehyde:NAD+ oxidoreductase (rxn02729_c0), EC 1.2.1.3, 1.1.1.70
   H2O + NAD + 3-Oxo-2-methylpropanoate ⇌ 2 H+ + NADH + Methylmalonate  (cytosol)
   Genes: QQQ96963_1

13. Imidazole acetaldehyde:NAD+ oxidoreductase (rxn02853_c0), EC 1.2.1.3, 1.1.1.70
   H2O + NAD + Imidazole acetaldehyde ⇌ 2 H+ + NADH + 4-Imidazoleacetate  (cytosol)
   Genes: QQQ96963_1
   KEGG R04065; MetaNetX MNXR95745

14. 3alpha,7alpha-Dihydroxy-5beta-cholestan-26-al:NAD+ oxidoreductase (rxn03106_c0), EC 1.2.1.3, 1.1.1.70
   H2O + NAD + 3alpha,7alpha-Dihydroxy-5beta-cholestan-26-al ⇌ 2 H+ + NADH + 3alpha,7alpha-Dihydroxy-5beta-cholestanate  (cytosol)
   Genes: QQQ96963_1
   KEGG R04506; MetaNetX MNXR108934

15. 3,4-Dihydroxymandelaldehyde:NAD+ oxidoreductase (rxn03335_c0), EC 1.2.1.3, 1.1.1.70
   H2O + NAD + 3,4-Dihydroxymandelaldehyde ⇌ 2 H+ + NADH + Dihydroxymandelic acid  (cytosol)
   Genes: QQQ96963_1
   KEGG R04882; MetaNetX MNXR109188

16. 3-Methoxy-4-hydroxyphenylglycolaldehyde:NAD+ oxidoreductase (rxn03343_c0), EC 1.2.1.3, 1.1.1.70
   H2O + NAD + 3-Methoxy-4-hydroxyphenylglycolaldehyde ⇌ 2 H+ + NADH + Vanillylmandelic acid  (cytosol)
   Genes: QQQ96963_1
   KEGG R04891; MetaNetX MNXR109196

17. 5-Hydroxyindoleacetaldehyde:NAD+ oxidoreductase (rxn03354_c0), EC 1.2.1.3, 1.1.1.70
   H2O + NAD + 5-Hydroxyindoleacetaldehyde ⇌ 2 H+ + NADH + 5-Hydroxyindoleacetate  (cytosol)
   Genes: QQQ96963_1
   KEGG R04903; MetaNetX MNXR109205

18. N4-Acetylaminobutanal:NAD+ oxidoreductase (rxn03423_c0), EC 1.2.1.3, 1.1.1.70
   H2O + NAD + N4-Acetylaminobutanal ⇌ 2 H+ + NADH + 4-Acetamidobutanoate  (cytosol)
   Genes: QQQ96963_1
   KEGG R05050; MetaNetX MNXR101805

19. Chloroacetaldehyde:NAD+ oxidoreductase (rxn03598_c0), EC 1.2.1.3, 1.1.1.70
   H2O + NAD + 2-Chloroethanal ⇌ 2 H+ + NADH + Chloroacetic acid  (cytosol)
   Genes: QQQ96963_1
   KEGG R05286; MetaNetX MNXR109457

20. Aldehyde:NAD+ oxidoreductase (rxn04234_c0), EC 1.2.1.3, 1.1.1.70
   H2O + NAD + Perillaldehyde ⇌ 2 H+ + NADH + Perillic acid  (cytosol)
   Genes: QQQ96963_1
   KEGG R06366; MetaNetX MNXR110183

21. 1-octanal dehydrogenase (NAD+) (rxn09975_c0), EC 1.2.1.3, 1.1.1.70
   H2O + NAD + octanal ⇌ 2 H+ + NADH + octanoate  (cytosol)
   Genes: QQQ96963_1
   MetaNetX MNXR95760

22. fatty aldehyde dehydrogenase (rxn19124_c0), EC 1.2.1.3, 1.1.1.70
   H2O + NAD + 1-Octanal ⇌ 2 H+ + NADH + octanoate  (cytosol)
   Genes: QQQ96963_1

23. aldehyde dehydrogenase, putative / antiquitin, putative (rxn31363_c0), EC 1.2.1.3, 1.1.1.70
   H2O + NADP + Acetaldehyde → 2 H+ + NADPH + Acetate  (cytosol)
   Genes: QQQ96963_1

24. 3-Butyn-1-al:NAD+ oxidoreductase (rxn33160_c0), EC 1.2.1.3, 1.1.1.70
   H2O + NAD + 3-Butyn-1-al ⇌ 2 H+ + NADH + 3-Butynoate  (cytosol)
   Genes: QQQ96963_1

25. ALDEHYDE DEHYDROGENASE (rxn38862_c0), EC 1.2.1.3, 1.1.1.70
   H2O + NAD + 2-Oxopropanal → 2 H+ + Pyruvate + NADH  (cytosol)
   Genes: QQQ96963_1